One subsystem of GCA_001729785.1 (dienerlab/2026_strain_course), a genome-scale metabolic model of an organism or community that the file does not name: 3 reactions and 3 genes.

reaction | equation | compartment | EC | gene rule | PMID
ATP:sulfate adenylyltransferase | ATP + Sulfate <-> PPi + APS | cytosol | 2.7.7.4 | CP017183_1_3414 and CP017183_1_3415 | -
ATP:selenate adenylyltransferase | ATP + Selenate -> PPi + H+ + Adenylylselenate | cytosol | 2.7.7.4 | CP017183_1_3414 and CP017183_1_3415 | -
sulphite reductase | 6 H+ + Sulfite + 6 Reducedferredoxin -> 3 H2O + H2S + 6 Oxidizedferredoxin | cytosol | 1.8.7.1 | CP017183_1_3419 | -

Subsystem: assimilatory sulfate reduction II